Cardiolipin Biosynthesis CL(20:2(11Z,14Z)/18:1(9Z)/20:5(5Z,8Z,11Z,14Z,17Z)/18:4(6Z,9Z,12Z,15Z)) (SMP0240641)

Organism: Homo sapiens
Category: Metabolite Pathway / Metabolic

Description:
Cardiolipin (CL) is an important component of the inner mitochondrial membrane where it constitutes about 20% of the total lipid composition. It is essential for the optimal function of numerous enzymes that are involved in mitochondrial energy metabolism (Wikipedia). Cardiolipin biosynthesis occurs mainly in the mitochondria, but there also exists an alternative synthesis route for CDP-diacylglycerol that takes place in the endoplasmic reticulum. This second route may supplement this pathway. All membrane-localized enzymes are coloured dark green in the image. First, dihydroxyacetone phosphate (or glycerone phosphate) from glycolysis is used by the cytosolic enzyme glycerol-3-phosphate dehydrogenase [NAD(+)] to synthesize sn-glycerol 3-phosphate. Second, the mitochondrial outer membrane enzyme glycerol-3-phosphate acyltransferase esterifies an acyl-group to the sn-1 position of sn-glycerol 3-phosphate to form 1-acyl-sn-glycerol 3-phosphate (lysophosphatidic acid or LPA). Third, the enzyme 1-acyl-sn-glycerol-3-phosphate acyltransferase converts LPA into phosphatidic acid (PA or 1,2-diacyl-sn-glycerol 3-phosphate) by esterifying an acyl-group to the sn-2 position of the glycerol backbone. PA is then transferred to the inner mitochondrial membrane to continue cardiolipin synthesis. Fourth, magnesium-dependent phosphatidate cytidylyltransferase catalyzes the conversion of PA into CDP-diacylglycerol. Fifth, CDP-diacylglycerol--glycerol-3-phosphate 3-phosphatidyltransferase synthesizes phosphatidylglycerophosphate (PGP). Sixth, phosphatidylglycerophosphatase and protein-tyrosine phosphatase dephosphorylates PGP to form phosphatidylglycerol (PG). Last, cardiolipin synthase catalyzes the synthesis of cardiolipin by transferring a phosphatidyl group from a second CDP-diacylglycerol to PG. It requires a divalent metal cation cofactor.

Reactions among these elements:
1. Dihydroxyacetone phosphate + NADH => Glycerol 3-phosphate + NAD; enzyme: Glycerol-3-phosphate dehydrogenase [NAD(+)], cytoplasmic (GPD1)
2. Eicosadienoyl-CoA + Glycerol 3-phosphate => Coenzyme A + LysoPA(20:2(11Z,14Z)/0:0); enzyme: Glycerol-3-phosphate acyltransferase (GPAM)

Proteins:
Glycerol-3-phosphate dehydrogenase [NAD(+)], cytoplasmic (GPD1, P21695); 1-Acyl-sn-glycerol-3-phosphate acyltransferase epsilon (AGPAT5, Q9NUQ2); Phosphatidate cytidylyltransferase 2 (CDS2, O95674); CDP-diacylglycerol--glycerol-3-phosphate 3-phosphatidyltransferase, mitochondrial (PGS1, Q32NB8); Phosphatidylglycerophosphatase and protein-tyrosine phosphatase 1 (PTPMT1, Q8WUK0); Cardiolipin synthase (CRLS1, Q9UJA2); Glycerol-3-phosphate acyltransferase

Genes in the diagram:
GPAM

Metabolites:
Coenzyme A; Cytidine monophosphate; Cytidine triphosphate; Dihydroxyacetone phosphate; Eicosadienoyl-CoA; Glycerol 3-phosphate; Hydrogen Ion; LysoPA(20:2(11Z,14Z)/0:0); NAD; NADH; Oleoyl-CoA; PA(20:2(11Z,14Z)/18:1(9Z)); PG(16:0/16:0); Phosphate; Pyrophosphate; Water

References:
PMID 16678169, PMID 21173190, PMID 22409430, PMID 16460752, PMID 24549054, PMID 7772607, PMID 14702039, PMID 17974005